# Sphingolipid metabolism - Klebsiella pneumoniae JM45
KEGG pathway kpj00600
Organism: Klebsiella pneumoniae JM45 (Prokaryotes > Bacteria > Enterobacteria > Klebsiella)
Derived from the reference map by orthology, which does not show that the pathway is active here.
Class: Metabolism > Lipid metabolism

[Reactions]
- Digalactosylceramide => Galactosylceramide. Digalactosylceramide + H2O <=> Galactosylceramide + D-Galactose (R04019, EC 3.2.1.22). Catalysed by alpha-galactosidase: N559_4789; alpha-galactosidase: N559_5076.
- Sulfatide => Galactosylceramide. Sulfatide + H2O <=> Galactosylceramide + Sulfate (R04856, EC 3.1.6.1). Catalysed by arylsulfatase: N559_3813.
- Lactosylceramide => Glucosylceramide. Lactosylceramide + H2O <=> Glucosylceramide + D-Galactose (R03355, EC 3.2.1.23). Catalysed by beta-galactosidase: N559_2711, N559_5385.
- alpha-D-Galactosyl-(1->4)-beta-D-galactosyl-(1->4)-beta-D-glucosyl-(1<->1)-ceramide => Lactosylceramide. alpha-D-Galactosyl-(1->4)-beta-D-galactosyl-(1->4)-beta-D-glucosyl-(1<->1)-ceramide + H2O <=> D-Galactose + Lactosylceramide (R03618, EC 3.2.1.22). Catalysed by alpha-galactosidase: N559_4789; alpha-galactosidase: N559_5076.
